Peptidoglycan biosynthesis in Treponema pallidum subsp. endemicum
Subsystem of 53436.3 (emmamglass/Bacterial_Pathogens_GENRE_Database), a genome-scale metabolic model of Treponema pallidum subsp. endemicum. It holds 8 reactions and 13 genes.
The model file names no subsystems; reactions are grouped by the subsystem or pathway that their identifiers have in BiGG, VMH, KEGG or MetaCyc, so a group may be only a fragment of its pathway.
The model names genes by KEGG entries, such as tpa:TP_0386. These are probably homologs, not this organism's own genes.

- UDP-N-acetylmuramoyl-L-alanyl-D-glutamyl-L-lysine + ATP + Ala-Ala ⇌ UDP-N-acetylmuramoyl-L-alanyl-D-glutamyl-L-lysyl-D-alanyl-D-alanine + ADP + Phosphate + H+ in the cytosol. Udp-N-Acetylmuramoyl-L-Alanyl-D-Glutamyl-L-Lysine:Alanyl-D-Alanine Ligase (Adp-Forming) (EC 6.3.2.10), encoded by tpa:TP_0386 or hmo:HM1_1592 or slac:SKTS_14590 or halk:CUU95_12670.
- Bactoprenyl diphosphate → Undecaprenyl-diphospho-N-acetylmuramoyl--N-acetylglucosamine-L-ala-D-glu-meso-2-6-diaminopimeloyl-D-ala-D-ala in the cytosol. [Poly-N-Acetyl-D-Glucosaminyl-(1->4)-(N-Acetyl-D-Muramoylpentapeptide)]-Diphosphoundecaprenol:[N-Acetyl-D-Glucosaminyl-(1->4)-N-Acetyl-D-Muramoylpentapeptide]-Diphosphoundecaprenol Polysaccharidetransferase (EC 2.4.1.129), encoded by dax:FDQ92_04305 or tpz:Tph_c14240 or dae:Dtox_2305 or cpy:Cphy_1337.
- Undecaprenyl-diphospho-N-acetylmuramoyl-L-alanyl-D-glutamyl-meso-2-6-diaminopimeloyl-D-alanyl-D-alanine + UDP-N-acetylglucosamine ⇌ Undecaprenyl-diphospho-N-acetylmuramoyl--N-acetylglucosamine-L-ala-D-glu-meso-2-6-diaminopimeloyl-D-ala-D-ala + UDP in the cytosol. Udp-N-Acetyl-D-Glucosamine:Undecaprenyl-Diphospho-N-Acetylmuramoyl-L-Alanyl-Gamma-D-Glutamyl-Meso-2,6-Diaminopimeloyl-D-Alanyl-D-Alanine 4-Beta-N-Acetylglucosaminlytransferase (EC 2.4.1.227), encoded by tpa:TP_0523.
- Bactoprenyl diphosphate + H2O → Undecaprenylphosphate + Phosphate + 2 H+ in the cytosol. Undecaprenyl-diphosphate phosphohydrolase (EC 3.6.1.27), encoded by rhr:CKA34_00620 or tmai:FVE67_06405.
- UDPMurAc(oyl-L-Ala-D-gamma-Glu-L-Lys-D-Ala-D-Ala) + Undecaprenylphosphate ⇌ MurAc(oyl-L-Ala-D-gamma-Glu-L-Lys-D-Ala-D-Ala)-diphospho- undecaprenol + UMP in the cytosol. Udpmurac(Oyl-L-Ala-D-Gamma-Glu-L-Lys-D-Ala-D-Ala):Undecaprenyl-Phosphate Phospho-N-Acetylmuramoyl-Pentapeptide-Transferase (EC 2.7.8.13), encoded by tpa:TP_0345.
- Undecaprenylphosphate + UDP-N-acetylmuramoyl-L-alanyl-D-glutamyl-6-carboxy-L-lysyl-D-alanyl- D-alanine ⇌ UMP + Undecaprenyl-diphospho-N-acetylmuramoyl-L-alanyl-D-glutamyl-meso-2-6-diaminopimeloyl-D-alanyl-D-alanine in the cytosol. Udp-N-Acetylmuramoyl-L-Alanyl-Gamma-D-Glutamyl-Meso-2,6-Diaminopimeloyl-D-Alanyl-D-Alanine:Undecaprenyl-Phosphate Phospho-N-Acetylmuramoyl-Pentapeptide-Transferase (EC 2.7.8.13), encoded by tpa:TP_0345.
- MurAc(oyl-L-Ala-D-gamma-Glu-L-Lys-D-Ala-D-Ala)-diphospho- undecaprenol + UDP-N-acetylglucosamine ⇌ Undecaprenyl-diphospho-N-acetylmuramoyl-(N-acetylglucosamine)-L-alanyl-gamma-D-glutamyl-L-lysyl-D-alanyl-D-alanine + UDP in the cytosol. Udp-N-Acetyl-D-Glucosamine:N-Acetyl-Alpha-D-Muramyl(Oyl-L-Ala-Gamma-D-Glu-L-Lys-D-Ala-D-Ala)-Diphosphoundecaprenol 4-Beta-N-Acetylglucosaminlytransferase (EC 2.4.1.227), encoded by tpa:TP_0523.
- Undecaprenyl-diphospho-N-acetylmuramoyl-(N-acetylglucosamine)-L-alanyl-D-isoglutaminyl-L-lysyl-D-alanyl-D-alanine + Glycyl-tRNA(Gly) ⇌ tRNA(Gly) + Und-PP-MurNAc-(GlcNAc)-L-Ala-D-isoglutaminyl-L-Lys-(Gly)-D-Ala-D-Ala + H+ in the cytosol. glycyl-tRNA:undecaprenyl-diphospho-N-acetylmuramoyl-(N-acetylglucosamine)-L-alanyl-D-isoglutaminyl-L-lysyl-D-alanyl-D-alanine N6-glycyltransferase (EC 2.3.2.16), encoded by thep:DYI95_002370.